One subsystem of model_delbrueckii_curado (saranicolesousa/S4WC), a genome-scale metabolic model of an organism or community that the file does not name: 429 reactions and 6 genes (part 1 of 2).
The model file names no subsystems; reactions are grouped by the subsystem or pathway that their identifiers have in BiGG, VMH, KEGG or MetaCyc, so a group may be only a fragment of its pathway.

1. sn-glycerol 3-phosphate:ubiquinone oxidoreductase (1.1.5.3)
   sn-glycerol 3-phosphate(2-) [cytosol] + ubiquinone-6 [mitochondrion] => glycerone phosphate [cytosol] + ubiquinol-6 [mitochondrion]
   Genes: CCE90338

2. NADH:ubiquinone oxidoreductase (1.6.5.2|1.6.5.9|1.6.5.11 )
   ubiquinone-6 [mitochondrion] + NADH(2-) [cytosol] + H+ [cytosol] => NAD(1-) [cytosol] + ubiquinol-6 [mitochondrion]
   Genes: CCE90152 or CCE93679

3. ATP maintenance (3.6.1.5|3.6.3.6), EC 3.6.3.17
   ATP(4-) [cytosol] + H2O [cytosol] => ADP(3-) [cytosol] + H+ [extracellular] + phosphate [cytosol]
   Genes: CCE93042

4. L-cysteate(1-) export
   ATP(4-) [cytosol] + H2O [cytosol] + L-cysteate(1-) [extracellular] <=> ADP(3-) [cytosol] + H+ [cytosol] + L-cysteate(1-) [cytosol] + phosphate [cytosol]

5. hydrogenphosphate export_0_0_0_1_1
   ATP(4-) [cytosol] + H2O [cytosol] + sphinganine(1+) [cytosol] <=> sphinganine(1+) [extracellular] + ADP(3-) [cytosol] + H+ [cytosol] + phosphate [cytosol]

6. artificial
   0.026 cardiolipin 1 g (monounsaturated) [mitochondrion] + 0.0145 phosphatidate 1 g (monounsaturated) [cytosol] + 0.3946 Phosphocholine 1 g (monounsaturated) [cytosol] + 0.3372 phosphatidylethanolamine 1 g (monounsaturated) [cytosol] + 0.0425 phosphoserine 1 g (monounsaturated) [cytosol] + 0.1853 1-phosphatidyl-1D-myo-inositol 1 gram (monounsaturated) [cytosol] => phospholipid 1 g [cytosol]

7. ash 1 g export
   ash 1 g [extracellular] => ash 1 g [cytosol]

8. butanoate transport
   butyrate [cytosol] <=> butyrate [mitochondrion]

9. hexanoate transport
   hexanoate [cytosol] <=> hexanoate [mitochondrion]

10. hexanoate transport
   hexanoate [cytosol] <=> hexanoate [peroxisome]

11. L-carnitine/O-acetyl-L-carnitine transport
   O-acetyl-L-carnitine [peroxisome] + L-carnitine [mitochondrion] <=> O-acetyl-L-carnitine [mitochondrion] + L-carnitine [peroxisome]

12. L-carnitine/O-acetyl-L-carnitine transport
   O-acetyl-L-carnitine [cytosol] + L-carnitine [mitochondrion] <=> O-acetyl-L-carnitine [mitochondrion] + L-carnitine [cytosol]

13. L-carnitine/O-acetyl-L-carnitine transport
   O-acetyl-L-carnitine [peroxisome] + L-carnitine [cytosol] <=> O-acetyl-L-carnitine [cytosol] + L-carnitine [peroxisome]

14. L-carnitine transport
   L-carnitine [cytosol] <=> L-carnitine [peroxisome]

15. hydrogencarbonate transport
   hydrogencarbonate [nucleus] <=> hydrogencarbonate [cytosol]

16. (9Z)-hexadecenoate export
   (9Z)-hexadecenoate [cytosol] <=> (9Z)-hexadecenoate [extracellular]

17. (9Z)-octadecenoate export
   (9Z)-oleate [cytosol] <=> (9Z)-oleate [extracellular]

18. decanoate export
   decanoate [cytosol] <=> decanoate [extracellular]

19. decanoate transport
   decanoate [cytosol] <=> decanoate [mitochondrion]

20. dodecanoate export
   dodecanoate [cytosol] <=> dodecanoate [extracellular]

21. dodecanoate transport
   dodecanoate [cytosol] <=> dodecanoate [mitochondrion]

22. octadecanoate export
   stearate [cytosol] <=> stearate [extracellular]

23. linoleate export
   (9Z,12Z)-linoleate [cytosol] <=> (9Z,12Z)-linoleate [extracellular]

24. (9Z.12Z.15Z)-alpha-linolenoyl-CoA export
   (9Z,12Z,15Z)-alpha-linolenate [cytosol] <=> (9Z,12Z,15Z)-alpha-linolenate [extracellular]

25. dethiobiotin(1-) transport
   dethiobiotin(1-) [cytosol] <=> dethiobiotin(1-) [mitochondrion]

26. 5'-deoxyadenosine transport
   5'-deoxyadenosine [cytosol] <=> 5'-deoxyadenosine [mitochondrion]

27. S-adenosyl-4-methylthio-2-oxobutanoate export
   S-adenosyl-4-methylthio-2-oxobutanoate [cytosol] <=> S-adenosyl-4-methylthio-2-oxobutanoate [extracellular]

28. 9xi-episterol transport
   9xi-episterol [lipid particle] <=> 9xi-episterol [cytosol]

29. 9xi-episterol export_1_1_0_1_1
   9xi-episterol [extracellular] <=> 9xi-episterol [cytosol]

30. 9xi-episteroll transport
   9xi-episterol [cytosol] <=> 9xi-episterol [endoplasmic reticulum]

31. ergosterol transport
   ergosterol [lipid particle] <=> ergosterol [cytosol]

32. ergosterol transport
   ergosterol [cytosol] <=> ergosterol [endoplasmic reticulum]

33. Ergosterol export
   ergosterol [extracellular] <=> ergosterol [cytosol]

34. Lanosterol export
   lanosterol [extracellular] <=> lanosterol [cytosol]

35. Lanosterol transport
   lanosterol [lipid particle] <=> lanosterol [cytosol]

36. lanosterol transport
   lanosterol [cytosol] <=> lanosterol [endoplasmic reticulum]

37. fecosterol export
   fecosterol [extracellular] <=> fecosterol [cytosol]

38. fecosterol transport
   fecosterol [lipid particle] <=> fecosterol [cytosol]

39. fecosterol transport
   fecosterol [cytosol] <=> fecosterol [endoplasmic reticulum]

40. zymosterol ester transport
   zymosterol ester [lipid particle] <=> zymosterol ester [cytosol]

41. zymosterol ester transport
   zymosterol ester [cytosol] <=> zymosterol ester [endoplasmic reticulum]

42. zymosterol ester export_0_0_0_1_1
   zymosterol ester [extracellular] <=> zymosterol ester [cytosol]

43. ergosterol ester transport
   ergosteryl ester [lipid particle] <=> ergosterol ester [cytosol]

44. ergosterol ester transport
   ergosterol ester [cytosol] <=> ergosteryl ester [endoplasmic reticulum]

45. episterol ester transport
   episterol ester [lipid particle] <=> episterol ester [cytosol]

46. episterol ester transport
   episterol ester [cytosol] <=> episterol ester [endoplasmic reticulum]

47. episterol ester export_1_1_1_0_0
   episterol ester [extracellular] <=> episterol ester [cytosol]

48. fecosterol ester transport
   fecosterol ester [lipid particle] <=> fecosterol ester [cytosol]

49. fecosterol ester transport
   fecosterol ester [cytosol] <=> fecosterol ester [endoplasmic reticulum]

50. fecosterol ester export
   fecosterol ester [extracellular] <=> fecosterol ester [cytosol]

51. lanosterol ester export
   lanosterol ester [extracellular] <=> lanosterol ester [cytosol]

52. lanosterol ester transport
   lanosteryl ester [lipid particle] <=> lanosterol ester [cytosol]

53. lanosterol ester transport
   lanosterol ester [cytosol] <=> lanosteryl ester [endoplasmic reticulum]

54. siroheme export
   siroheme(8-) [cytosol] <=> siroheme(8-) [extracellular]

55. ferricytochrome c transport
   ferricytochrome c [cytosol] <=> ferricytochrome c [mitochondrion]

56. heme O export
   heme O [cytosol] <=> heme O [extracellular]

57. ferrocytochrome c transport
   ferrocytochrome c [cytosol] <=> ferrocytochrome c [mitochondrion]

58. octanoate export
   octanoate [cytosol] <=> octanoate [extracellular]

59. octanoate transport
   octanoate [cytosol] <=> octanoate [mitochondrion]

60. dihydrofolate(2-) transport
   dihydrofolate(2-) [cytosol] <=> dihydrofolate(2-) [mitochondrion]

61. folate transport
   folate(2-) [cytosol] <=> folate(2-) [mitochondrion]

62. pseudouridine export
   pseudouridine [cytosol] <=> pseudouridine [extracellular]

63. Chitosan export
   chitosan [cytosol] <=> chitosan [extracellular]

64. glutathione transport
   oxidized glutathione [cytosol] + 2 reduced glutathione [mitochondrion] <=> oxidized glutathione [mitochondrion] + 2 reduced glutathione [cytosol]

65. Reduced glutathione export
   reduced glutathione [extracellular] <=> reduced glutathione [cytosol]

66. phytosphingosine(1+) export
   phytosphingosine(1+) [cytosol] <=> phytosphingosine(1+) [extracellular]

67. putrescine export
   putrescine [cytosol] <=> putrescine [extracellular]

68. fatty acid transport
   fatty acid [lipid particle] <=> fatty acid [cytosol]

69. Fatty acid transport
   fatty acid [cytosol] <=> fatty acid [mitochondrion]

70. acyl-CoA transport
   acyl-CoA [cytosol] <=> acyl-CoA [mitochondrion]

71. acyl-CoA transport
   acyl-CoA [cytosol] <=> acyl-CoA [endoplasmic reticulum]

72. oxaloacetate(2-) transport
   oxaloacetate(2-) [cytosol] <=> oxaloacetate(2-) [peroxisome]

73. acyl-CoA transport to peroxisome
   (9Z,12Z,15Z)-alpha-linolenoyl-CoA [cytosol] + ATP(4-) [cytosol] + 2 H2O [cytosol] => (9Z,12Z,15Z)-alpha-linolenate [peroxisome] + ADP(3-) [cytosol] + coenzyme A(4-) [peroxisome] + phosphate [cytosol] + H+ [cytosol]

74. coenzyme A(4-) transport
   coenzyme A(4-) [cytosol] <=> coenzyme A(4-) [peroxisome]

75. acyl-CoA transport to peroxisome
   (9Z)-palmitoleoyl-CoA [cytosol] + ATP(4-) [cytosol] + 2 H2O [cytosol] => (9Z)-hexadecenoate [peroxisome] + ADP(3-) [cytosol] + coenzyme A(4-) [peroxisome] + phosphate [cytosol] + 2 H+ [cytosol]

76. acyl-CoA transport to peroxisome
   (9Z)-oleoyl-CoA [cytosol] + ATP(4-) [cytosol] + 2 H2O [cytosol] => (9Z)-oleate [peroxisome] + ADP(3-) [cytosol] + coenzyme A(4-) [peroxisome] + phosphate [cytosol] + 2 H+ [cytosol]

77. acyl-CoA transport to peroxisome
   stearoyl-CoA(4-) [cytosol] + ATP(4-) [cytosol] + 2 H2O [cytosol] => stearate [peroxisome] + ADP(3-) [cytosol] + coenzyme A(4-) [peroxisome] + phosphate [cytosol] + 2 H+ [cytosol]

78. 10-formyltetrahydrofolate(2-) transport
   10-formyltetrahydrofolate(2-) [mitochondrion] <=> 10-formyltetrahydrofolate(2-) [cytosol]

79. meso-butane-2.3-diol export
   meso-butane-2,3-diol [cytosol] <=> meso-butane-2,3-diol [extracellular]

80. 2-Oxobutanoate export
   2-oxobutanoate [cytosol] <=> 2-oxobutanoate [extracellular]

81. 2-Oxobutanoate transport
   2-oxobutanoate [cytosol] <=> 2-oxobutanoate [mitochondrion]

82. 2-oxoadipate(2-) transport
   2-oxoadipate(2-) [mitochondrion] => 2-oxoadipate(2-) [cytosol]

83. 2-oxoglutarate(2-)/2-oxoadipate(2-) transport
   2-oxoadipate(2-) [mitochondrion] + 2-oxoglutarate [cytosol] <=> 2-oxoadipate(2-) [cytosol] + 2-oxoglutarate [mitochondrion]

84. 2-oxoglutarate(2-)/(S)-malate(2-) transport
   2-oxoglutarate [cytosol] + (S)-malate [mitochondrion] <=> 2-oxoglutarate [mitochondrion] + (S)-malate [cytosol]

85. (S)-malate(2-)/citrate(3-) transport
   citrate(3-) [cytosol] + (S)-malate [mitochondrion] <=> citrate(3-) [mitochondrion] + (S)-malate [cytosol]

86. 2-oxoglutarate(2-) transport
   2-oxoglutarate [cytosol] + citrate(3-) [mitochondrion] => 2-oxoglutarate [mitochondrion] + citrate(3-) [cytosol]

87. citrate/isocitric acid transport
   citrate(3-) [cytosol] + isocitric acid [mitochondrion] <=> citrate(3-) [mitochondrion] + isocitric acid [cytosol]

88. isocitric acid transport
   isocitric acid [cytosol] <=> isocitric acid [peroxisome]

89. isocitric acid export
   H+ [extracellular] + isocitric acid [extracellular] <=> H+ [cytosol] + isocitric acid [cytosol]

90. citrate(3-) export_0_0_0_1_1
   citrate(3-) [extracellular] + H+ [extracellular] <=> citrate(3-) [cytosol] + H+ [cytosol]

91. (S)-malate(2-) transport
   (S)-malate [cytosol] + succinate(2-) [mitochondrion] <=> (S)-malate [mitochondrion] + succinate(2-) [cytosol]

92. succinate(2-) transport
   phosphate [mitochondrion] + succinate(2-) [cytosol] => phosphate [cytosol] + succinate(2-) [mitochondrion]

93. succinate(2-) transport (1.3.99.1)
   fumarate(2-) [mitochondrion] + succinate(2-) [cytosol] <=> fumarate(2-) [cytosol] + succinate(2-) [mitochondrion]

94. fumarate(2-) export
   fumarate(2-) [extracellular] + 2 H+ [extracellular] <=> fumarate(2-) [cytosol] + 2 H+ [cytosol]

95. succ x t
   H+ [peroxisome] + succinate(2-) [peroxisome] <=> H+ [cytosol] + succinate(2-) [cytosol]

96. succ x t
   succinate(2-) [peroxisome] <=> succinate(2-) [cytosol]

97. succinate(2-) export
   2 H+ [extracellular] + succinate(2-) [extracellular] <=> 2 H+ [cytosol] + succinate(2-) [cytosol]

98. (S)-malate export
   (S)-malate [cytosol] => (S)-malate [extracellular]

99. acon C x t
   cis-aconitate(3-) [peroxisome] + (S)-malate [cytosol] <=> cis-aconitate(3-) [cytosol] + (S)-malate [peroxisome]

100. acon C x t
   cis-aconitate(3-) [peroxisome] <=> cis-aconitate(3-) [cytosol]

101. 3-Carboxy-3-hydroxy-4-methylpentanoate transport
   3-carboxy-3-hydroxy-4-methylpentanoate [cytosol] + H+ [cytosol] <=> 3-Carboxy-3-hydroxy-4-methylpentanoate [mitochondrion] + H+ [mitochondrion]

102. (S)-3-methyl-2-oxopentanoate export
   (S)-3-methyl-2-oxopentanoate [extracellular] <=> (S)-3-methyl-2-oxopentanoate [cytosol]

103. (S)-3-methyl-2-oxopentanoate transport
   (S)-3-methyl-2-oxopentanoate [cytosol] <=> (S)-3-methyl-2-oxopentanoate [mitochondrion]

104. 3-(methylthio)propionate export
   H+ [cytosol] + 3-(methylthio)propionate [cytosol] <=> H+ [extracellular] + 3-(methylthio)propionate [extracellular]

105. 4-Hydroxybenzoate export
   4-hydroxybenzoate [extracellular] <=> 4-hydroxybenzoate [cytosol]

106. 4-Hydroxybenzoate transport
   4-hydroxybenzoate [cytosol] <=> 4-hydroxybenzoate [mitochondrion]

107. 4-Methyl-2-oxopentanoate transport
   4-methyl-2-oxopentanoate [cytosol] <=> 4-methyl-2-oxopentanoate [mitochondrion]

108. 5aop_e export
   5-amino-4-oxopentanoate [cytosol] <=> 5-amino-4-oxopentanoate [extracellular]

109. 5-amino-4-oxopentanoate transport
   5-amino-4-oxopentanoate [cytosol] <=> 5-amino-4-oxopentanoate [mitochondrion]

110. Acetoacetate export
   acetoacetate [cytosol] <=> acetoacetate [extracellular]

111. Acetaldehyde transport
   acetaldehyde [mitochondrion] <=> acetaldehyde [cytosol]

112. Acetaldehyde export
   acetaldehyde [cytosol] <=> acetaldehyde [extracellular]

113. N-Acetyl-D-glucosamine export
   N-acetyl-D-glucosamine [extracellular] <=> N-acetyl-D-glucosamine [cytosol]

114. holo-[acp] transport
   holo-[acp] [mitochondrion] <=> holo-[acp] [cytosol]

115. Acetate export
   acetate [cytosol] <=> acetate [extracellular]

116. (R)-Acetoin export
   (R)-acetoin [cytosol] <=> (R)-acetoin [extracellular]

117. S-adenosyl-L-homocysteine zwitterion transport
   S-adenosyl-L-homocysteine zwitterion [cytosol] <=> S-adenosyl-L-homocysteine zwitterion [mitochondrion]

118. L-alanine zwitterion export
   L-alanine zwitterion [extracellular] + H+ [extracellular] <=> L-alanine zwitterion [cytosol] + H+ [cytosol]

119. L-alanine zwitterion transport
   L-alanine zwitterion [mitochondrion] => L-alanine zwitterion [cytosol]

120. transport
   AMP(2-) [peroxisome] + ATP(4-) [cytosol] <=> AMP(2-) [cytosol] + ATP(4-) [peroxisome]

121. (R.R)-butane-2.3-diol export
   (R,R)-butane-2,3-diol [cytosol] <=> (R,R)-butane-2,3-diol [extracellular]

122. L-citrulline zwitterion export
   L-citrulline zwitterion [cytosol] <=> L-citrulline zwitterion [extracellular]

123. carbon dioxide export
   CO2 [extracellular] <=> CO2 [cytosol]

124. carbon dioxide transport
   CO2 [cytosol] <=> CO2 [mitochondrion]

125. carbon dioxide transport
   CO2 [nucleus] <=> CO2 [cytosol]

126. carbon dioxide transport
   CO2 [cytosol] <=> CO2 [endoplasmic reticulum]

127. carbon dioxide transport
   CO2 [cytosol] <=> CO2 [peroxisome]

128. coenzyme A(4-) transport
   coenzyme A(4-) [cytosol] <=> coenzyme A(4-) [endoplasmic reticulum]

129. CMP(2-) transport
   CMP(2-) [mitochondrion] + CTP(4-) [cytosol] + 2 H+ [cytosol] => CMP(2-) [cytosol] + CTP(4-) [mitochondrion] + 2 H+ [mitochondrion]

130. CMP(2-) export_0_0_0_1_1
   CMP(2-) [extracellular] + H+ [extracellular] <=> CMP(2-) [cytosol] + H+ [cytosol]

131. L-cystathionine dizwitterion export
   L-cystathionine dizwitterion [extracellular] <=> L-cystathionine dizwitterion [cytosol]

132. Dihydroxyacetone export
   dihydroxyacetone [cytosol] <=> dihydroxyacetone [extracellular]

133. dTMP(2-) export
   dTMP(2-) [cytosol] <=> dTMP(2-) [extracellular]

134. ethanolaminium(1+) export
   ethanolaminium(1+) [cytosol] <=> ethanolaminium(1+) [extracellular]

135. ethylene glycol export
   ethylene glycol [extracellular] <=> ethylene glycol [cytosol]

136. Ethanol export
   ethanol [cytosol] <=> ethanol [extracellular]

137. ethanol transport
   ethanol [cytosol] <=> ethanol [mitochondrion]

138. octanoyl-[acp] transport
   octanoyl-[acp] [mitochondrion] => octanoyl-[acp] [cytosol]

139. iron(2+) export
   iron(2+) [extracellular] + 2 H+ [extracellular] <=> iron(2+) [cytosol] + 2 H+ [cytosol]

140. iron(2+) transport
   iron(2+) [cytosol] <=> iron(2+) [mitochondrion]

141. Formate export
   formate [extracellular] <=> formate [cytosol]

142. Formate transport
   formate [mitochondrion] <=> formate [cytosol]

143. Formate transport
   formate [cytosol] <=> formate [endoplasmic reticulum]

144. 2-trans.6-trans-farnesyl diphosphate(3-) transport
   2-trans,6-trans-farnesyl diphosphate(3-) [cytosol] <=> 2-trans,6-trans-farnesyl diphosphate(3-) [mitochondrion]

145. 2-trans.6-trans-farnesyl diphosphate(3-) transport
   2-trans,6-trans-farnesyl diphosphate(3-) [cytosol] <=> 2-trans,6-trans-farnesyl diphosphate(3-) [endoplasmic reticulum]

146. D-Fructose export
   D-fructose [extracellular] <=> D-fructose [cytosol]

147. D-Fructose export
   D-fructose [extracellular] + H+ [extracellular] <=> D-fructose [cytosol] + H+ [cytosol]

148. Glycolaldehyde export
   glycolaldehyde [extracellular] <=> glycolaldehyde [cytosol]

149. D-glucose export
   alpha-D-glucose [extracellular] <=> alpha-D-glucose [cytosol]

150. D-glucopyranuronate export
   D-glucopyranuronate [extracellular] <=> D-glucopyranuronate [cytosol]

151. Glyoxylate transport
   glyoxylate [cytosol] <=> glyoxylate [mitochondrion]

152. glycogen export
   Glycogen C6H10O5 [extracellular] <=> Glycogen C6H10O5 [cytosol]

153. D-glycerate export
   D-glycerate [cytosol] <=> D-glycerate [extracellular]

154. Glycerol export
   glycerol [cytosol] <=> glycerol [extracellular]

155. Glycerol transport
   glycerol [cytosol] => glycerol [mitochondrion]

156. water export
   H2O [extracellular] <=> H2O [cytosol]

157. water transport
   H2O [lipid particle] <=> H2O [cytosol]

158. water transport
   H2O [cytosol] <=> H2O [mitochondrion]

159. water transport
   H2O [nucleus] <=> H2O [cytosol]

160. water transport
   H2O [cytosol] <=> H2O [endoplasmic reticulum]

161. water transport
   H2O [peroxisome] <=> H2O [cytosol]

162. Hydrogen sulfide transport
   hydrogen sulfide [cytosol] <=> hydrogen sulfide [mitochondrion]

163. (2R)-homocitrate(3-) transport
   (2R)-homocitrate(3-) [cytosol] => (2R)-homocitrate(3-) [mitochondrion]

164. L-isoleucine zwitterion transport
   L-isoleucine zwitterion [mitochondrion] <=> L-isoleucine zwitterion [cytosol]

165. L-isoleucine zwitterion export_1_0_0_1_1
   L-isoleucine zwitterion [extracellular] + H+ [extracellular] <=> H+ [cytosol] + L-isoleucine zwitterion [cytosol]

166. 3-(indol-3-yl)pyruvate export
   3-(indol-3-yl)pyruvate [extracellular] <=> 3-(indol-3-yl)pyruvate [cytosol]

167. Inosine export
   H+ [extracellular] + inosine [extracellular] <=> H+ [cytosol] + inosine [cytosol]

168. myo-Inositol export
   myo-inositol [extracellular] <=> myo-Inositol [cytosol]

169. isopentenyl diphosphate(3-) transport
   isopentenyl diphosphate [cytosol] <=> isopentenyl diphosphate [mitochondrion]

170. (S)-lactate export
   H+ [extracellular] + (S)-lactate [extracellular] <=> H+ [cytosol] + (S)-lactate [cytosol]

171. (S)-lactate transport
   (S)-lactate [cytosol] <=> (S)-lactate [peroxisome]

172. D-Mannose export
   D-mannose [extracellular] <=> D-mannose [cytosol]

173. D-Mannose export
   H+ [extracellular] + D-mannose [extracellular] <=> H+ [cytosol] + D-mannose [cytosol]

174. Methanol export
   methanol [extracellular] <=> methanol [cytosol]

175. Nicotinate export
   nicotinate [extracellular] <=> nicotinate [cytosol]

176. Ammonium export
   ammonium [extracellular] <=> ammonium [cytosol]

177. Ammonium transport
   ammonium [cytosol] <=> ammonium [mitochondrion]

178. dioxygen export
   dioxygen [extracellular] <=> dioxygen [cytosol]

179. dioxygen transport
   dioxygen [cytosol] <=> dioxygen [mitochondrion]

180. dioxygen transport
   dioxygen [cytosol] <=> dioxygen [endoplasmic reticulum]

181. methylsterol monooxygenase (1.14.18.9)
   4alpha-hydroxymethyl-5alpha-cholesta-8,24-dien-3beta-ol [endoplasmic reticulum] + 2 ferrocytochrome b5 [cytosol] + 2 H+ [endoplasmic reticulum] + dioxygen [endoplasmic reticulum] => 4alpha-formyl-5alpha-cholesta-8,24-dien-3beta-ol [endoplasmic reticulum] + 2 ferricytochrome b5 [cytosol] + 2 H2O [endoplasmic reticulum]
   Genes: CCE92411 or CCE92384

182. methylsterol monooxygenase (1.14.18.9)
   4alpha-formyl-5alpha-cholesta-8,24-dien-3beta-ol [endoplasmic reticulum] + 2 ferrocytochrome b5 [cytosol] + H+ [endoplasmic reticulum] + dioxygen [endoplasmic reticulum] => 2 ferricytochrome b5 [cytosol] + H2O [endoplasmic reticulum] + 4alpha-carboxy-5alpha-cholesta-8,24-dien-3beta-ol [endoplasmic reticulum]
   Genes: CCE92411 or CCE92384

183. methylsterol monooxygenase (1.14.18.9)
   4alpha-methylzymosterol [endoplasmic reticulum] + 2 ferrocytochrome b5 [cytosol] + 2 H+ [endoplasmic reticulum] + dioxygen [endoplasmic reticulum] => 4alpha-hydroxymethyl-5alpha-cholesta-8,24-dien-3beta-ol [endoplasmic reticulum] + 2 ferricytochrome b5 [cytosol] + H2O [endoplasmic reticulum]
   Genes: CCE92411 or CCE92384

184. methylsterol monooxygenase (1.14.18.9)
   4alpha-formyl-4beta-methyl-5alpha-cholesta-8,24-dien-3beta-ol [endoplasmic reticulum] + 2 ferrocytochrome b5 [cytosol] + H+ [endoplasmic reticulum] + dioxygen [endoplasmic reticulum] => 4beta-methylzymosterol-4alpha-carboxylate [endoplasmic reticulum] + 2 ferricytochrome b5 [cytosol] + H2O [endoplasmic reticulum]
   Genes: CCE92411 or CCE92384

185. methylsterol monooxygenase (1.14.18.9)
   4alpha-hydroxymethyl-4beta-methyl-5alpha-cholesta-8,24-dien-3beta-ol [endoplasmic reticulum] + 2 ferrocytochrome b5 [cytosol] + 2 H+ [endoplasmic reticulum] + dioxygen [endoplasmic reticulum] => 4alpha-formyl-4beta-methyl-5alpha-cholesta-8,24-dien-3beta-ol [endoplasmic reticulum] + 2 ferricytochrome b5 [cytosol] + 2 H2O [endoplasmic reticulum]
   Genes: CCE92411 or CCE92384

186. dioxygen transport
   dioxygen [cytosol] <=> dioxygen [peroxisome]

187. oxaloacetate(2-) transport
   H+ [cytosol] + oxaloacetate(2-) [cytosol] <=> H+ [mitochondrion] + oxaloacetate(2-) [mitochondrion]

188. L-ornithinium(1+) transport
   H+ [cytosol] + L-ornithinium(1+) [mitochondrion] <=> H+ [mitochondrion] + L-ornithinium(1+) [cytosol]

189. L-ornithinium(1+) export
   H+ [extracellular] + L-ornithinium(1+) [extracellular] <=> H+ [cytosol] + L-ornithinium(1+) [cytosol]

190. D-pantetheine 4'-phosphate(2-) transport
   D-pantetheine 4'-phosphate(2-) [cytosol] <=> D-pantetheine 4'-phosphate(2-) [mitochondrion]

191. phosphatidate(2-) transport
   phosphatidate [cytosol] <=> phosphatidate [mitochondrion]

192. acyl-CoA transport to peroxisome
   (9Z,12Z)-linoleoyl-CoA [cytosol] + ATP(4-) [cytosol] + 2 H2O [cytosol] => (9Z,12Z)-linoleate [peroxisome] + ADP(3-) [cytosol] + coenzyme A(4-) [peroxisome] + phosphate [cytosol] + 2 H+ [cytosol]

193. tetrahydropteroyltri-L-glutamate(4-) transport
   tetrahydropteroyltri-L-glutamate(4-) [cytosol] <=> tetrahydropteroyltri-L-glutamate(4-) [extracellular]

194. hydrogenphosphate export
   H+ [extracellular] + phosphate [extracellular] <=> H+ [cytosol] + phosphate [cytosol]

195. hydrogenphosphate transport
   H+ [cytosol] + phosphate [cytosol] <=> H+ [mitochondrion] + phosphate [mitochondrion]

196. hydrogenphosphate transport
   H+ [cytosol] + phosphate [cytosol] <=> H+ [endoplasmic reticulum] + phosphate [endoplasmic reticulum]

197. propionate export
   H+ [extracellular] + propionate [cytosol] <=> H+ [cytosol] + propionate [extracellular]

198. propionate export
   propionate [cytosol] <=> propionate [extracellular]

199. propionate transport
   H+ [cytosol] + propionate [cytosol] <=> H+ [mitochondrion] + propionate [mitochondrion]

200. propionate transport
   propionate [cytosol] <=> propionate [mitochondrion]

201. protoporphyrinogen(2-) transport
   protoporphyrinogen(2-) [cytosol] <=> protoporphyrinogen(2-) [mitochondrion]

202. Pyruvate transport
   H+ [cytosol] + pyruvate [cytosol] <=> H+ [mitochondrion] + pyruvate [mitochondrion]

203. D-ribitol export
   D-ribitol [extracellular] <=> D-ribitol [cytosol]

204. D-ribitol export
   H+ [extracellular] + D-ribitol [extracellular] <=> H+ [cytosol] + D-ribitol [cytosol]

205. NADP(3-) transport
   NADP(3-) [cytosol] <=> NADP(3-) [endoplasmic reticulum]

206. NADPH(4-) transport
   NADPH(4-) [cytosol] <=> NADPH(4-) [endoplasmic reticulum]

207. D-Ribose export
   D-ribose [extracellular] <=> D-ribose [cytosol]

208. D-sorbitol export
   D-sorbitol [extracellular] <=> D-sorbitol [cytosol]

209. D-sorbitol export
   H+ [extracellular] + D-sorbitol [extracellular] <=> H+ [cytosol] + D-sorbitol [cytosol]

210. Sulfite export
   sulfite [cytosol] <=> sulfite [extracellular]

211. Sulfate export
   sulfate [extracellular] <=> sulfate [cytosol]

212. L-sorbopyranose export
   L-sorbopyranose [extracellular] <=> L-sorbopyranose [cytosol]

213. L-sorbopyranose export
   H+ [extracellular] + L-sorbopyranose [extracellular] <=> H+ [cytosol] + L-sorbopyranose [cytosol]

214. hydrogen export
   H+ [cytosol] <=> H+ [extracellular]

215. hydrogen transport
   H+ [nucleus] <=> H+ [cytosol]

216. hydrogen transport
   H+ [cytosol] <=> H+ [endoplasmic reticulum]

217. hydrogen transport
   H+ [cytosol] <=> H+ [peroxisome]

218. (6S)-5.6.7.8-tetrahydrofolate(2-) transport
   (6S)-5,6,7,8-tetrahydrofolate [cytosol] <=> (6S)-5,6,7,8-tetrahydrofolate [mitochondrion]

Subsystem: Transport